Glyoxylate and dicarboxylate metabolism in an organism or community that the file does not name
Subsystem of SRR9274659.asm1 (Gibbons-Lab/2021_microbiome_course_data), a genome-scale metabolic model of an organism or community that the file does not name. It holds 3 reactions and 4 genes.
The model file names no subsystems; reactions are grouped by the subsystem or pathway that their identifiers have in BiGG, VMH, KEGG or MetaCyc, so a group may be only a fragment of its pathway.

reaction | equation | compartment | EC | gene rule | PMID
2-dehydro-3-deoxy-phosphogluconate aldolase | 4 Hydroxy 2 oxoglutarate <=> Glyoxylate + Pyruvate | cytosol | 4.1.3.16, 4.1.3.42 | k141_21_196 | -
Glyoxylate oxidase | Glyoxylate + H2O + NAD+ => 2 H+ + NADH + Oxalate | cytosol | - | k141_38_171 | -
(3R)-3-Hydroxybutanoyl-CoA hydro-lyase | (R)-3-Hydroxybutyryl-CoA <=> Crotonoyl-CoA + H2O | cytosol | 4.2.1.55 | k141_21_102 or k141_44_81 | -